Glycolysis in Yarrowia lipolytica
Subsystem of v4.1.2 (Halion1/dFBA-Y.lipo), a genome-scale metabolic model of Yarrowia lipolytica. It holds 68 reactions and 49 genes.

1. 3-methyl-2-oxobutanoate decarboxylase (y000062), EC 4.1.1.-, 4.1.1.1, 4.1.1.43, 4.1.1.74
   3-methyl-2-oxobutanoate + H+ → carbon dioxide + isobutyraldehyde  (cytoplasm)
   Genes: YALI0D06930g or YALI0D10131g
   Evidence: PMID 12902239

2. aldehyde dehydrogenase (isobutyl alcohol, NAD) (y000182), EC 1.1.1.-, 1.1.1.1, 1.1.1.284
   H+ + isobutyraldehyde + NADH → isobutanol + NAD  (cytoplasm)
   Genes: YALI0A15147g or YALI0A16379g or YALI0D25630g or YALI0E07766g or YALI0E17787g or YALI0F09603g
   Evidence: PMID 12702265
   Note: Reaction included due to orthology with S. cerevisiae gene, added by getModelFromHomology

3. 3-methyl-2-oxopentanoate decarboxylase (y000064), EC 4.1.1.-, 4.1.1.1, 4.1.1.43, 4.1.1.74
   (S)-3-methyl-2-oxopentanoate + H+ → 2-methylbutanal + carbon dioxide  (cytoplasm)
   Genes: YALI0D06930g or YALI0D10131g
   Evidence: PMID 12902239

4. aldehyde dehydrogenase (2-methylbutanol, NAD) (y000166), EC 1.1.1.-, 1.1.1.1, 1.1.1.284
   2-methylbutanal + H+ + NADH → 2-methylbutanol + NAD  (cytoplasm)
   Genes: YALI0A15147g or YALI0A16379g or YALI0D25630g or YALI0E07766g or YALI0E17787g or YALI0F09603g
   Evidence: PMID 12702265
   Note: Reaction included due to orthology with S. cerevisiae gene, added by getModelFromHomology

5. aldehyde dehydrogenase (2-methylbutanol, NADP) (y000168), EC 1.1.1.-, 1.1.1.2
   2-methylbutanal + H+ + NADPH → 2-methylbutanol + NADP(+)  (cytoplasm)
   Genes: YALI0A15906g or YALI0B07117g or YALI0B21780g or YALI0C09119g or YALI0C13508g or YALI0D04092g or YALI0E18348g or YALI0F06974g or YALI0F18590g
   Evidence: PMID 12210903, 12423374
   Note: Reaction included due to bidirectional BLAST with S. cerevisiae gene, added by getModelFromHomology

6. aldehyde dehydrogenase (acetaldehyde, NADP) (y000173), EC 1.2.1.4
   acetaldehyde + H2O + NADP(+) → acetate + 2 H+ + NADPH  (cytoplasm)
   Genes: YALI0C03025g or YALI0D07942g or YALI0E00264g or YALI0F04444g
   Evidence: PMID 15256563
   Note: Reaction included due to orthology with S. cerevisiae gene, added by getModelFromHomology

7. acetyl-CoA synthetase (y000112), EC 6.2.1.1
   acetate + ATP + coenzyme A → acetyl-CoA + AMP + diphosphate  (cytoplasm)
   Genes: YALI0F05962g
   Evidence: PMID 8910545
   Note: Reaction included due to bidirectional BLAST with S. cerevisiae gene, added by getModelFromHomology

8. aldehyde dehydrogenase (indole-3-acetaldehyde, NADP) (y000177), EC 1.2.1.4
   H2O + indol-3-ylacetaldehyde + NADP(+) → 2 H+ + indole-3-acetate + NADPH  (cytoplasm)
   Genes: YALI0C03025g or YALI0D07942g or YALI0E00264g or YALI0F04444g
   Note: Reaction included due to orthology with S. cerevisiae gene, added by getModelFromHomology

9. 4-methyl-2-oxopentanoate decarboxylase (y000072), EC 4.1.1.-
   4-methyl-2-oxopentanoate + H+ → 3-methylbutanal + carbon dioxide  (cytoplasm)
   Genes: YALI0D10131g
   Evidence: PMID 12902239
   Note: Reaction included due to bidirectional BLAST with S. cerevisiae gene, added by getModelFromHomology

10. aldehyde dehydrogenase (isoamyl alcohol, NAD) (y000179), EC 1.1.1.-, 1.1.1.1, 1.1.1.284
   3-methylbutanal + H+ + NADH → isoamylol + NAD  (cytoplasm)
   Genes: YALI0A15147g or YALI0A16379g or YALI0D25630g or YALI0E07766g or YALI0E17787g or YALI0F09603g
   Evidence: PMID 12702265
   Note: Reaction included due to orthology with S. cerevisiae gene, added by getModelFromHomology

11. acetyl-CoA synthetase nuclear (y000114), EC 6.2.1.1
   ATP + coenzyme A + acetate → acetyl-CoA + AMP + diphosphate  (nucleus)
   Genes: YALI0F05962g
   Evidence: PMID 16857587
   Note: Reaction included due to bidirectional BLAST with S. cerevisiae gene, added by getModelFromHomology

12. mitochondrial alcohol dehydrogenase (y000165), EC 1.1.1.1
   acetaldehyde + H+ + NADH → ethanol + NAD  (mitochondrion)
   Genes: YALI0A15147g or YALI0A16379g or YALI0D25630g or YALI0E07766g or YALI0E17787g
   Evidence: PMID 12499363
   Note: Reaction included due to orthology with S. cerevisiae gene, added by getModelFromHomology

13. aldehyde dehydrogenase (2-methylbutanol, NAD) (y000167), EC 1.1.1.1
   2-methylbutanal + H+ + NADH → 2-methylbutanol + NAD  (mitochondrion)
   Genes: YALI0A15147g or YALI0A16379g or YALI0D25630g or YALI0E07766g or YALI0E17787g
   Evidence: PMID 12499363
   Note: Reaction included due to orthology with S. cerevisiae gene, added by getModelFromHomology

14. aldehyde dehydrogenase (2-phenylethanol, NAD) (y000169), EC 1.1.1.-, 1.1.1.1, 1.1.1.284
   H+ + NADH + phenylacetaldehyde → 2-phenylethanol + NAD  (cytoplasm)
   Genes: YALI0A15147g or YALI0A16379g or YALI0D25630g or YALI0E07766g or YALI0E17787g or YALI0F09603g
   Evidence: PMID 12702265
   Note: Reaction included due to orthology with S. cerevisiae gene, added by getModelFromHomology

15. aldehyde dehydrogenase (2-phenylethanol, NAD) (y000170), EC 1.1.1.1
   H+ + NADH + phenylacetaldehyde → 2-phenylethanol + NAD  (mitochondrion)
   Genes: YALI0A15147g or YALI0A16379g or YALI0D25630g or YALI0E07766g or YALI0E17787g
   Evidence: PMID 12499363
   Note: Reaction included due to orthology with S. cerevisiae gene, added by getModelFromHomology

16. aldehyde dehydrogenase (3-aminopropanal, NAD) (y000172), EC 1.2.1.3
   H2O + NAD + 3-aminopropanal → beta-alanine + 2 H+ + NADH  (cytoplasm)
   Genes: YALI0C03025g or YALI0D07942g or YALI0E00264g or YALI0F04444g
   Evidence: PMID 12586697
   Note: Reaction included due to bidirectional BLAST with S. cerevisiae gene, added by getModelFromHomology

17. aldehyde dehydrogenase (acetylaldehyde, NAD) (y000174), EC 1.2.1.5
   acetaldehyde + H2O + NAD → acetate + 2 H+ + NADH  (mitochondrion)
   Genes: YALI0C03025g or YALI0D07942g or YALI0E00264g or YALI0F04444g
   Evidence: PMID 15256563
   Note: Reaction included due to orthology with S. cerevisiae gene, added by getModelFromHomology

18. acetyl-CoA synthetase (y000113), EC 6.2.1.1
   acetate + ATP + coenzyme A → acetyl-CoA + AMP + diphosphate  (mitochondrion)
   Genes: YALI0F05962g
   Note: Reaction included due to bidirectional BLAST with S. cerevisiae gene, added by getModelFromHomology

19. aldehyde dehydrogenase (acetylaldehyde, NADP) (y000175), EC 1.2.1.5
   acetaldehyde + H2O + NADP(+) → acetate + 2 H+ + NADPH  (mitochondrion)
   Genes: YALI0C03025g or YALI0D07942g or YALI0E00264g or YALI0F04444g
   Evidence: PMID 15256563
   Note: Reaction included due to orthology with S. cerevisiae gene, added by getModelFromHomology

20. aldehyde dehydrogenase (indole-3-acetaldehyde, NAD) (y000176), EC 1.2.1.5
   H2O + indol-3-ylacetaldehyde + NAD → 2 H+ + indole-3-acetate + NADH  (mitochondrion)
   Genes: YALI0C03025g or YALI0D07942g or YALI0E00264g or YALI0F04444g
   Note: Reaction included due to orthology with S. cerevisiae gene, added by getModelFromHomology

21. aldehyde dehydrogenase (indole-3-acetaldehyde, NADP) (y000178), EC 1.2.1.5
   H2O + indol-3-ylacetaldehyde + NADP(+) → 2 H+ + indole-3-acetate + NADPH  (mitochondrion)
   Genes: YALI0C03025g or YALI0D07942g or YALI0E00264g or YALI0F04444g
   Evidence: PMID 9675847
   Note: Reaction included due to orthology with S. cerevisiae gene, added by getModelFromHomology

22. aldehyde dehydrogenase (isoamyl alcohol, NAD) (y000180), EC 1.1.1.1
   3-methylbutanal + H+ + NADH → isoamylol + NAD  (mitochondrion)
   Genes: YALI0A15147g or YALI0A16379g or YALI0D25630g or YALI0E07766g or YALI0E17787g
   Evidence: PMID 12499363
   Note: Reaction included due to orthology with S. cerevisiae gene, added by getModelFromHomology

23. aldehyde dehydrogenase (isobutyl alcohol, NAD) (y000183), EC 1.1.1.1
   H+ + isobutyraldehyde + NADH → isobutanol + NAD  (mitochondrion)
   Genes: YALI0A15147g or YALI0A16379g or YALI0D25630g or YALI0E07766g or YALI0E17787g
   Evidence: PMID 12499363
   Note: Reaction included due to orthology with S. cerevisiae gene, added by getModelFromHomology

24. aldehyde dehydrogenase (phenylacetaldehyde, NAD) (y000185), EC 1.2.1.3
   H2O + NAD + phenylacetaldehyde → 2 H+ + NADH + phenylacetic acid  (cytoplasm)
   Genes: YALI0C03025g or YALI0D07942g or YALI0E00264g or YALI0F04444g
   Evidence: PMID 8801420
   Note: Reaction included due to bidirectional BLAST with S. cerevisiae gene, added by getModelFromHomology

25. aldehyde dehydrogenase (tryptophol, NAD) (y000187), EC 1.1.1.1
   H+ + indol-3-ylacetaldehyde + NADH → NAD + tryptophol  (mitochondrion)
   Genes: YALI0A15147g or YALI0A16379g or YALI0D25630g or YALI0E07766g or YALI0E17787g
   Evidence: PMID 12499363
   Note: Reaction included due to orthology with S. cerevisiae gene, added by getModelFromHomology

26. Aminobutyraldehyde dehydrogenase (y000201), EC 1.2.1.5
   4-aminobutanal + H2O + NAD → gamma-aminobutyrate + 2 H+ + NADH  (mitochondrion)
   Genes: YALI0C03025g or YALI0D07942g or YALI0E00264g or YALI0F04444g

27. D-fructose 1-phosphate D-glyceraldehyde-3-phosphate-lyase (y000322), EC 4.1.2.13
   D-fructose 1-phosphate ⇌ D-glyceraldehyde + dihydroxyacetone phosphate  (cytoplasm)
   Genes: YALI0E26004g
   Note: Reaction included due to orthology and bidirectional BLAST with S. cerevisiae gene, added by getModelFromHomology

28. fructose-bisphosphate aldolase (y000450), EC 4.1.2.13
   D-fructose 1,6-bisphosphate ⇌ dihydroxyacetone phosphate + glyceraldehyde 3-phosphate  (cytoplasm)
   Genes: YALI0E26004g
   Evidence: PMID 8435847
   Note: Reaction included due to orthology and bidirectional BLAST with S. cerevisiae gene, added by getModelFromHomology

29. sedoheptulose 1,7-bisphosphate D-glyceraldehyde-3-phosphate-lyase (y000990), EC 4.1.2.13
   sedoheptulose 1,7-bisphosphate ⇌ D-erythrose 4-phosphate + dihydroxyacetone phosphate  (cytoplasm)
   Genes: YALI0E26004g
   Note: Reaction included due to orthology and bidirectional BLAST with S. cerevisiae gene, added by getModelFromHomology

30. triose-phosphate isomerase (y001054), EC 5.3.1.1
   dihydroxyacetone phosphate ⇌ glyceraldehyde 3-phosphate  (cytoplasm)
   Genes: YALI0F05214g
   Evidence: PMID 6759603
   Note: Reaction included due to orthology and bidirectional BLAST with S. cerevisiae gene, added by getModelFromHomology

31. glyceraldehyde-3-phosphate dehydrogenase (y000486), EC 1.2.1.12
   glyceraldehyde 3-phosphate + NAD + phosphate ⇌ 1,3-bisphospho-D-glycerate + H+ + NADH  (cytoplasm)
   Genes: YALI0C06369g
   Evidence: PMID 3905788
   Note: Reaction included due to orthology and bidirectional BLAST with S. cerevisiae gene, added by getModelFromHomology

32. diphosphoglyceromutase (y000356), EC 5.4.2.11
   1,3-bisphospho-D-glycerate ⇌ 2,3-bisphospho-D-glyceric acid + H+  (cytoplasm)
   Genes: YALI0B02728g
   Evidence: PMID 6313356
   Note: Reaction included due to orthology and bidirectional BLAST with S. cerevisiae gene, added by getModelFromHomology

33. phosphoglycerate kinase (y000892), EC 2.7.2.3
   1,3-bisphospho-D-glycerate + ADP ⇌ 3-phosphoglycerate + ATP  (cytoplasm)
   Genes: YALI0D12400g
   Evidence: PMID 6347186
   Note: Reaction included due to bidirectional BLAST with S. cerevisiae gene, added by getModelFromHomology

34. phosphoglycerate mutase (y000893), EC 5.4.2.11
   3-phosphoglycerate ⇌ 2-phospho-D-glyceric acid  (cytoplasm)
   Genes: YALI0B02728g
   Evidence: PMID 3033435
   Note: Reaction included due to orthology and bidirectional BLAST with S. cerevisiae gene, added by getModelFromHomology

35. enolase (y000366), EC 4.2.1.11
   2-phospho-D-glyceric acid ⇌ H2O + phosphoenolpyruvate  (cytoplasm)
   Genes: YALI0F16819g
   Evidence: PMID 7520111
   Note: Reaction included due to orthology and bidirectional BLAST with S. cerevisiae gene, added by getModelFromHomology

36. pyruvate kinase (y000962), EC 2.7.1.40
   ADP + H+ + phosphoenolpyruvate → ATP + pyruvate  (cytoplasm)
   Genes: YALI0F09185g
   Evidence: PMID 6185493
   Note: Reaction included due to orthology and bidirectional BLAST with S. cerevisiae gene, added by getModelFromHomology

37. pyruvate decarboxylase (y000959), EC 4.1.1.-, 4.1.1.1, 4.1.1.43, 4.1.1.74
   H+ + pyruvate → acetaldehyde + carbon dioxide  (cytoplasm)
   Genes: YALI0D06930g or YALI0D10131g

38. acetaldehyde condensation (y000095), EC 4.1.1.-, 4.1.1.1, 4.1.1.43, 4.1.1.74
   2 acetaldehyde → (R)-acetoin  (cytoplasm)
   Genes: YALI0D06930g or YALI0D10131g
   Evidence: PMID 12902239

39. pyruvate decarboxylase (acetoin-forming) (y000960), EC 4.1.1.-, 4.1.1.1, 4.1.1.43, 4.1.1.74
   acetaldehyde + H+ + pyruvate → (R)-acetoin + carbon dioxide  (cytoplasm)
   Genes: YALI0D06930g or YALI0D10131g
   Evidence: PMID 12902239

40. alcohol dehydrogenase, (acetaldehyde to ethanol) (y002115), EC 1.1.1.1
   acetaldehyde + H+ + NADH → ethanol + NAD  (cytoplasm)
   Genes: YALI0A15147g or YALI0A16379g or YALI0D25630g or YALI0E07766g or YALI0E17787g
   Evidence: PMID 12499363

41. alcohol dehydrogenase (ethanol to acetaldehyde) (y000163), EC 1.1.1.1
   ethanol + NAD → acetaldehyde + H+ + NADH  (cytoplasm)
   Genes: YALI0A15147g or YALI0A16379g or YALI0D25630g or YALI0E07766g or YALI0E17787g
   Evidence: PMID 12702265
   Note: Reaction included due to orthology with S. cerevisiae gene, added by getModelFromHomology

42. acetaldehyde dehydrogenase (y002116), EC 1.2.1.3
   acetaldehyde + H2O + NAD → acetate + H+ + NADH  (cytoplasm)
   Genes: YALI0C03025g or YALI0D07942g or YALI0E00264g or YALI0F04444g
   Note: Reaction included due to bidirectional BLAST with S. cerevisiae gene, added by getModelFromHomology

43. formaldehyde dehydrogenase (y000443), EC 1.1.1.-, 1.1.1.1, 1.1.1.284
   formaldehyde + glutathione + NAD → H+ + NADH + S-formylglutathione  (cytoplasm)
   Genes: YALI0F09603g
   Note: Reaction included due to orthology and bidirectional BLAST with S. cerevisiae gene, added by getModelFromHomology

44. glycine cleavage system (y000501), EC 1.4.4.2, 1.8.1.4, 2.1.2.10
   L-glycine + NAD + THF → 5,10-methylenetetrahydrofolate + ammonium + carbon dioxide + NADH  (mitochondrion)
   Genes: YALI0E00242g and YALI0F02849g and YALI0D20768g and YALI0A09856g
   Note: Reaction included due to orthology and bidirectional BLAST with S. cerevisiae gene, added by getModelFromHomology, manual curated grRules

45. hexokinase (D-fructose:ATP) (y000533), EC 2.7.1.1
   ATP + D-fructose → ADP + D-fructose 6-phosphate + H+  (cytoplasm)
   Genes: YALI0B22308g
   Note: Reaction included due to bidirectional BLAST with S. cerevisiae gene, added by getModelFromHomology

46. glucose-6-phosphate isomerase (y000467), EC 5.3.1.9
   D-glucose 6-phosphate ⇌ D-fructose 6-phosphate  (cytoplasm)
   Genes: YALI0F07711g
   Evidence: PMID 8435847
   Note: Reaction included due to orthology and bidirectional BLAST with S. cerevisiae gene, added by getModelFromHomology

47. phosphofructokinase (y000886), EC 2.7.1.11
   ATP + D-fructose 6-phosphate → ADP + D-fructose 1,6-bisphosphate + H+  (cytoplasm)
   Genes: YALI0D16357g and YALI0D16357g
   Evidence: PMID 3007939
   Note: Reaction included due to bidirectional BLAST with S. cerevisiae gene, added by getModelFromHomology

48. fructose-bisphosphatase (y000449), EC 3.1.3.11
   D-fructose 1,6-bisphosphate + H2O → D-fructose 6-phosphate + phosphate  (cytoplasm)
   Genes: YALI0A15972g
   Note: Reaction included due to orthology and bidirectional BLAST with S. cerevisiae gene, added by getModelFromHomology

49. hexokinase (D-glucose:ATP) (y000534), EC 2.7.1.1, 2.7.1.2
   ATP + D-glucose → ADP + D-glucose 6-phosphate + H+  (cytoplasm)
   Genes: YALI0B22308g or YALI0E15488g
   Evidence: PMID 6394965
   Note: Reaction included due to bidirectional BLAST with S. cerevisiae gene, added by getModelFromHomology

50. phosphoglucomutase (y000888), EC 5.4.2.2
   D-glucose 6-phosphate ⇌ D-glucose 1-phosphate  (cytoplasm)
   Genes: YALI0E02090g
   Evidence: PMID 18042468, 8119301
   Note: Reaction included due to orthology and bidirectional BLAST with S. cerevisiae gene, added by getModelFromHomology

51. hexokinase (D-mannose:ATP) (y000535), EC 2.7.1.1
   ATP + D-mannose → ADP + D-mannose 6-phosphate + H+  (cytoplasm)
   Genes: YALI0B22308g
   Note: Reaction included due to bidirectional BLAST with S. cerevisiae gene, added by getModelFromHomology

52. indole-3-pyruvate decarboxylase (y000567), EC 4.1.1.-, 4.1.1.1, 4.1.1.43, 4.1.1.74
   H+ + indole-3-pyruvate → carbon dioxide + indol-3-ylacetaldehyde  (cytoplasm)
   Genes: YALI0D06930g or YALI0D10131g
   Evidence: PMID 12902239

53. aldehyde dehydrogenase (tryptophol, NAD) (y000186), EC 1.1.1.-, 1.1.1.1, 1.1.1.284
   H+ + indol-3-ylacetaldehyde + NADH → NAD + tryptophol  (cytoplasm)
   Genes: YALI0A15147g or YALI0A16379g or YALI0D25630g or YALI0E07766g or YALI0E17787g or YALI0F09603g
   Evidence: PMID 12702265
   Note: Reaction included due to orthology with S. cerevisiae gene, added by getModelFromHomology

54. phosphoenolpyruvate carboxykinase (y000884), EC 4.1.1.49
   ATP + oxaloacetate → ADP + carbon dioxide + phosphoenolpyruvate  (cytoplasm)
   Genes: YALI0C16995g
   Note: Reaction included due to orthology and bidirectional BLAST with S. cerevisiae gene, added by getModelFromHomology

55. phosphopentomutase (y000907), EC 5.4.2.2, 5.4.2.7
   alpha-D-ribose 1-phosphate ⇌ ribose-5-phosphate  (cytoplasm)
   Genes: YALI0E02090g or YALI0E02244g
   Note: Reaction included due to orthology and bidirectional BLAST with S. cerevisiae gene, added by getModelFromHomology

56. pyruvate dehydrogenase (y000961), EC 1.2.4.1, 1.8.1.4, 2.3.1.12
   coenzyme A + NAD + pyruvate → acetyl-CoA + carbon dioxide + NADH  (mitochondrion)
   Genes: YALI0E27005g and YALI0F20702g and YALI0D20768g and YALI0B09845g and YALI0D23683g
   Evidence: PMID 8433986
   Note: Reaction included due to orthology and bidirectional BLAST with S. cerevisiae gene, added by getModelFromHomology, manual curated grRules

57. tetrahydrofolate aminomethyltransferase (y001030), EC 1.4.4.2, 1.8.1.4, 2.1.2.10
   5,10-methenyl-THF + H2O → 5-formyltetrahydrofolic acid + H+  (mitochondrion)
   Genes: YALI0E00242g and YALI0F02849g and YALI0D20768g and YALI0A09856g
   Note: Reaction included due to orthology and bidirectional BLAST with S. cerevisiae gene, added by getModelFromHomology, manual curated grRules

58. UDPglucose 4-epimerase (y001070), EC 5.1.3.2, 5.1.3.3
   UDP-D-glucose ⇌ UDP-D-galactose  (cytoplasm)
   Genes: YALI0E26829g
   Note: Reaction included due to orthology and bidirectional BLAST with S. cerevisiae gene, added by getModelFromHomology

59. glycine-cleavage complex (lipoamide) (y000504), EC 1.4.4.2, 1.8.1.4, 2.1.2.10
   H+ + L-glycine + lipoamide → carbon dioxide + S(8)-aminomethyldihydrolipoamide  (mitochondrion)
   Genes: YALI0E00242g and YALI0F02849g and YALI0D20768g and YALI0A09856g
   Note: Reaction included due to orthology and bidirectional BLAST with S. cerevisiae gene, added by getModelFromHomology, manual curated grRules

60. glycine-cleavage system (lipoamide) (y000509), EC 1.4.4.2, 1.8.1.4, 2.1.2.10
   S(8)-aminomethyldihydrolipoamide + THF → 5,10-methylenetetrahydrofolate + ammonium + dihydrolipoamide  (mitochondrion)
   Genes: YALI0E00242g and YALI0F02849g and YALI0D20768g and YALI0A09856g
   Note: Reaction included due to orthology and bidirectional BLAST with S. cerevisiae gene, added by getModelFromHomology, manual curated grRules

61. glycine-cleavage complex (lipoamide) (y000505), EC 1.2.4.2, 1.4.4.2, 1.8.1.4, 2.1.2.10, 2.3.1.61
   dihydrolipoamide + NAD → H+ + lipoamide + NADH  (mitochondrion)
   Genes: YALI0E00242g and YALI0F02849g and YALI0D20768g and YALI0A09856g
   Note: Reaction included due to orthology and bidirectional BLAST with S. cerevisiae gene, added by getModelFromHomology, manual curated grRules

62. oxoglutarate dehydrogenase (lipoamide) (y000832), EC 1.2.4.2, 1.8.1.4, 2.3.1.61
   2-oxoglutarate + H+ + lipoamide → carbon dioxide + S(8)-succinyldihydrolipoamide  (mitochondrion)
   Genes: YALI0E16929g and YALI0D20768g and YALI0E33517g
   Evidence: PMID 10224250
   Note: Reaction included due to bidirectional BLAST with S. cerevisiae gene, added by getModelFromHomology

63. oxoglutarate dehydrogenase (dihydrolipoamide S-succinyltransferase) (y000831), EC 1.2.4.2, 1.8.1.4, 2.3.1.61
   coenzyme A + S(8)-succinyldihydrolipoamide → dihydrolipoamide + succinyl-CoA  (mitochondrion)
   Genes: YALI0E16929g and YALI0D20768g and YALI0E33517g
   Evidence: PMID 2178788
   Note: Reaction included due to bidirectional BLAST with S. cerevisiae gene, added by getModelFromHomology

64. glycine-cleavage complex (lipoylprotein) (y000506), EC 1.4.4.2, 1.8.1.4, 2.1.2.10
   H+ + L-glycine + lipoylprotein → carbon dioxide + S(8)-aminomethyldihydrolipoylprotein  (mitochondrion)
   Genes: YALI0E00242g and YALI0F02849g and YALI0D20768g and YALI0A09856g
   Note: Reaction included due to orthology and bidirectional BLAST with S. cerevisiae gene, added by getModelFromHomology, manual curated grRules

65. glycine-cleavage complex (lipoylprotein) (y000507), EC 1.4.4.2, 1.8.1.4, 2.1.2.10
   S(8)-aminomethyldihydrolipoylprotein + THF → 5,10-methylenetetrahydrofolate + ammonium + dihydrolipoylprotein  (mitochondrion)
   Genes: YALI0E00242g and YALI0F02849g and YALI0D20768g and YALI0A09856g
   Note: Reaction included due to orthology and bidirectional BLAST with S. cerevisiae gene, added by getModelFromHomology, manual curated grRules

66. glycine-cleavage complex (lipoylprotein) (y000508), EC 1.4.4.2, 1.8.1.4, 2.1.2.10
   dihydrolipoylprotein + NAD → H+ + lipoylprotein + NADH  (mitochondrion)
   Genes: YALI0E00242g and YALI0F02849g and YALI0D20768g and YALI0A09856g
   Note: Reaction included due to orthology and bidirectional BLAST with S. cerevisiae gene, added by getModelFromHomology, manual curated grRules

67. phosphofructokinase (s7p) (y000887), EC 2.7.1.11
   ATP + sedoheptulose 7-phosphate → ADP + H+ + sedoheptulose 1,7-bisphosphate  (cytoplasm)
   Genes: YALI0D16357g and YALI0D16357g
   Note: Reaction included due to bidirectional BLAST with S. cerevisiae gene, added by getModelFromHomology

68. sedoheptulose bisphosphatase (y002126), EC 3.1.3.37
   sedoheptulose 1,7-bisphosphate → phosphate + sedoheptulose 7-phosphate  (cytoplasm)
   Genes: YALI0D09229g
   Evidence: PMID 21663798, 22672422
   Note: Reaction included due to orthology and bidirectional BLAST with S. cerevisiae gene, added by getModelFromHomology